One subsystem of GCA_002222615.2 (dienerlab/2026_strain_course), a genome-scale metabolic model of an organism or community that the file does not name: 3 reactions and 3 genes.

1. dTTP:alpha-D-glucose-1-phosphate thymidylyltransferase, EC 2.7.7.24
   Glucose-1-phosphate + TTP <-> PPi + dTDPglucose  (cytosol)
   Genes: CP022412_2_3528

2. dTDPglucose 4,6-hydro-lyase, EC 4.2.1.46
   dTDPglucose -> H2O + dTDP-4-oxo-6-deoxy-D-glucose  (cytosol)
   Genes: CP022412_2_3527

3. dTDP-4-dehydro-6-deoxy-D-glucose 3,5-epimerase, EC 5.1.3.13
   dTDP-4-oxo-6-deoxy-D-glucose <-> dTDP-4-oxo-L-rhamnose  (cytosol)
   Genes: CP022412_2_2646

Subsystem: dTDP-4-O-demethyl-beta-L-noviose biosynthesis